One subsystem of Path2Models BMID000000142222, a genome-scale metabolic model of Solitalea canadensis (strain ATCC 29591 / DSM 3403 / NBRC 15130 / NCIMB 12057 / USAM 9D): 63 reactions and 49 genes.
The model assigns no subsystems; reactions are grouped by the KEGG pathway of their KEGG reaction, so a group may be only a fragment of its pathway. Arrows are two-way because the pipeline did not curate directions.

1. ATP:UMP phosphotransferase, EC 2.7.4.14, 2.7.4.22, 2.7.4.25, 2.7.4.4
   UDP + ADP ⇌ ATP + UMP(2-)  (intracellular)
   Genes: Solca_3454 or Solca_0680

2. UMP:diphosphate phospho-alpha-D-ribosyltransferase, EC 2.4.2.9
   uracil + 5-phosphoribosyl diphosphate ⇌ diphosphate(3-) + UMP(2-)  (intracellular)
   Genes: Solca_0677 or Solca_4162 or Solca_4412

3. Orotidine-5'-phosphate:diphosphate phospho-alpha-D-ribosyl-transferase, EC 2.4.2.10
   orotate + 5-phosphoribosyl diphosphate ⇌ diphosphate(3-) + orotidine 5'-phosphate(3-)  (intracellular)
   Genes: Solca_0886

4. orotidine-5'-phosphate carboxy-lyase (UMP-forming), EC 4.1.1.23
   H(+) + orotidine 5'-phosphate(3-) ⇌ CO(2) + UMP(2-)  (intracellular)
   Genes: Solca_2257

5. ATP:uridine 5'-phosphotransferase, EC 2.7.1.48
   H(+) + ADP + UMP(2-) ⇌ uridine + ATP  (intracellular)
   Genes: Solca_2019

6. UTP:uridine 5'-phosphotransferase, EC 2.7.1.48
   2 H(+) + UDP + UMP(2-) ⇌ UTP (3-) + uridine  (intracellular)
   Genes: Solca_2019

7. GTP:uridine 5'-phosphotransferase, EC 2.7.1.48
   H(+) + uridine + GTP ⇌ H(+) + GDP(2-) + UMP(2-)  (intracellular)
   Genes: Solca_2019

8. GTP:cytidine 5'-phosphotransferase, EC 2.7.1.-, 2.7.1.48
   H(+) + cytidine + GTP ⇌ H(+) + GDP(2-) + CMP  (intracellular)
   Genes: Solca_2019

9. ITP:uridine 5'-phosphotransferase, EC 2.7.1.48
   2 H(+) + UMP(2-) + IDP ⇌ uridine + ITP(3-)  (intracellular)
   Genes: Solca_2019

10. ITP:cytidine 5'-phosphotransferase, EC 2.7.1.48
   2 H(+) + CMP + IDP ⇌ cytidine + ITP(3-)  (intracellular)
   Genes: Solca_2019

11. ATP:cytidine 5'-phosphotransferase, EC 2.7.1.-, 2.7.1.48, 2.7.1.76
   H(+) + CMP + ADP ⇌ ATP + cytidine  (intracellular)
   Genes: Solca_2019

12. UTP:cytidine 5'-phosphotransferase, EC 2.7.1.48
   2 H(+) + UDP + CMP ⇌ UTP (3-) + cytidine  (intracellular)
   Genes: Solca_2019

13. dATP:cytidine 5'-phosphotransferase, EC 2.7.1.48
   H(+) + CMP + dADP ⇌ dATP + cytidine  (intracellular)
   Genes: Solca_2019

14. dGTP:cytidine 5'-phosphotransferase, EC 2.7.1.48
   2 H(+) + CMP + dGDP ⇌ cytidine + dGTP(3-)  (intracellular)
   Genes: Solca_2019

15. dTTP:cytidine 5'-phosphotransferase, EC 2.7.1.48
   2 H(+) + dTDP + CMP ⇌ cytidine + dTTP(3-)  (intracellular)
   Genes: Solca_2019

16. dCTP:cytidine 5'-phosphotransferase, EC 2.7.1.48
   2 H(+) + CMP + dCDP ⇌ cytidine + dCTP(3-)  (intracellular)
   Genes: Solca_2019

17. dUTP:cytidine 5'-phosphotransferase, EC 2.7.1.48
   2 H(+) + CMP + dUDP ⇌ cytidine + dUTP(3-)  (intracellular)
   Genes: Solca_2019

18. Cytidine-5'-monophosphate phosphohydrolase, EC 3.1.3.1, 3.1.3.2, 3.1.3.5
   H2O + CMP ⇌ cytidine + phosphate  (intracellular)
   Genes: Solca_1692 or Solca_2666 or Solca_2871

19. dUTP:uridine 5'-phosphotransferase, EC 2.7.1.48
   2 H(+) + dUDP + UMP(2-) ⇌ uridine + dUTP(3-)  (intracellular)
   Genes: Solca_2019

20. 2'-Deoxyuridine 5'-triphosphate:oxydized-thioredoxin 2'-oxidoreductase, EC 1.17.4.2
   thioredoxin disulfide + H2O + dUTP(3-) ⇌ UTP (3-) + thioredoxin  (intracellular)
   Genes: Solca_2163

21. 2'-Deoxyuridine 5'-diphosphate:oxidized-thioredoxin 2'-oxidoreductase, EC 1.17.4.1
   thioredoxin + UDP ⇌ thioredoxin disulfide + H2O + dUDP  (intracellular)
   Genes: Solca_0728 or Solca_0729 or Solca_3407 or Solca_3889 or Solca_3890

22. ATP:dUDP phosphotransferase, EC 2.7.4.6
   H(+) + ATP + dUDP ⇌ dUTP(3-) + ADP  (intracellular)
   Genes: Solca_4386

23. dCTP aminohydrolase, EC 3.5.4.13, 3.5.4.14
   H(+) + H2O + dCTP(3-) ⇌ NH4(+) + dUTP(3-)  (intracellular)
   Genes: Solca_4008

24. dUTP nucleotidohydrolase, EC 3.6.1.19, 3.6.1.23
   H2O + dUTP(3-) ⇌ H(+) + diphosphate(3-) + dUMP  (intracellular)
   Genes: Solca_4340 or Solca_2417 or Solca_3259

25. dCMP aminohydrolase, EC 3.5.4.12, 3.5.4.14
   H(+) + H2O + dCMP(2-) ⇌ NH4(+) + dUMP  (intracellular)
   Genes: Solca_0654

26. ATP:deoxyuridine 5'-phosphotransferase, EC 2.7.1.21, 2.7.1.76
   H(+) + dUMP + ADP ⇌ ATP + 2'-deoxyuridine  (intracellular)
   Genes: Solca_0349

27. deoxyuridine:orthophosphate 2-deoxy-D-ribosyltransferase, EC 2.4.2.1, 2.4.2.2, 2.4.2.23, 2.4.2.4
   2'-deoxyuridine + phosphate ⇌ uracil + 2-deoxy-alpha-D-ribose 1-phosphate(2-)  (intracellular)
   Genes: Solca_2972

28. Uridine:phosphate alpha-D-ribosyltransferase, EC 2.4.2.2, 2.4.2.3
   uridine + phosphate ⇌ uracil + alpha-D-ribose 1-phosphate(2-)  (intracellular)
   Genes: Solca_1858

29. 5,10-Methylenetetrahydrofolate:dUMP C-methyltransferase, EC 2.1.1.45
   (6R)-5,10-methylenetetrahydrofolate + dUMP ⇌ dTMP + dihydrofolate(2-)  (intracellular)
   Genes: Solca_2292

30. Thymidylate 5'-phosphohydrolase, EC 3.1.3.35, 3.1.3.5
   H2O + dTMP ⇌ thymidine + phosphate  (intracellular)
   Genes: Solca_1692 or Solca_2666 or Solca_2871

31. ATP:thymidine 5'-phosphotransferase, EC 2.7.1.21
   H(+) + dTMP + ADP ⇌ ATP + thymidine  (intracellular)
   Genes: Solca_0349

32. CTP aminohydrolase, EC 3.5.4.13
   H(+) + H2O + CTP(3-) ⇌ UTP (3-) + NH4(+)  (intracellular)
   Genes: Solca_4008

33. UTP:ammonia ligase (ADP-forming), EC 6.3.4.2
   2 H(+) + CTP(3-) + ADP + phosphate ⇌ UTP (3-) + NH4(+) + ATP  (intracellular)
   Genes: Solca_2111

34. UTP:RNA uridylyltransferase, EC 2.7.7.48, 2.7.7.52, 2.7.7.6
   diphosphate(3-) + A 3'-phosphopolynucleotide ⇌ UTP (3-) + A 3'-phosphopolynucleotide  (intracellular)
   Genes: Solca_0423 or Solca_0424 or Solca_3000

35. polyribonucleotide:phosphate uridylyltransferase, EC 2.7.7.8
   UDP + A 3'-phosphopolynucleotide ⇌ A 3'-phosphopolynucleotide + phosphate  (intracellular)
   Genes: Solca_1808

36. CTP:RNA cytidylyltransferase (DNA-directed), EC 2.7.7.48, 2.7.7.6
   A 3'-phosphopolynucleotide + CTP(3-) ⇌ diphosphate(3-) + A 3'-phosphopolynucleotide  (intracellular)
   Genes: Solca_0423 or Solca_0424 or Solca_3000

37. polyribonucleotide:phosphate cytidylyltransferase, EC 2.7.7.8
   CDP + A 3'-phosphopolynucleotide ⇌ A 3'-phosphopolynucleotide + phosphate  (intracellular)
   Genes: Solca_1808

38. Deoxycytidine triphosphate:DNA deoxynucleotidyltransferase (DNA-directed), EC 2.7.7.7
   diphosphate(3-) + DNA ⇌ dCTP(3-) + DNA  (intracellular)
   Genes: Solca_0060 or Solca_0331 or Solca_0378 or Solca_0523 or Solca_1342 or Solca_1703 or Solca_2398 or Solca_4100 or Solca_4134

39. dCTP:uridine 5'-phosphotransferase, EC 2.7.1.48
   2 H(+) + dCDP + UMP(2-) ⇌ uridine + dCTP(3-)  (intracellular)
   Genes: Solca_2019

40. 2'-Deoxyuridine 5'-triphosphate:oxydized-thioredoxin 2'-oxidoreductase, EC 1.17.4.2
   thioredoxin + CTP(3-) ⇌ thioredoxin disulfide + H2O + dCTP(3-)  (intracellular)
   Genes: Solca_2163

41. ATP:dCDP phosphotransferase, EC 2.7.4.6
   H(+) + ATP + dCDP ⇌ dCTP(3-) + ADP  (intracellular)
   Genes: Solca_4386

42. NADPH:oxidized-thioredoxin oxidoreductase, EC 1.6.4.5, 1.8.1.9
   H(+) + thioredoxin disulfide + NADPH ⇌ thioredoxin + NADP(+)  (intracellular)
   Genes: Solca_1244 or Solca_3792

43. 2'-Deoxycytidine diphosphate:oxidized-thioredoxin 2'-oxidoreductase, EC 1.17.4.1
   thioredoxin + CDP ⇌ thioredoxin disulfide + H2O + dCDP  (intracellular)
   Genes: Solca_0728 or Solca_0729 or Solca_3407 or Solca_3889 or Solca_3890

44. ATP:dCMP phosphotransferase, EC 2.7.4.14, 2.7.4.25, 2.7.4.-
   dCDP + ADP ⇌ dCMP(2-) + ATP  (intracellular)
   Genes: Solca_0680

45. 2'-Deoxycytidine 5'-monophosphate phosphohydrolase, EC 3.1.3.-, 3.1.3.5
   H2O + dCMP(2-) ⇌ 2'-deoxycytidine + phosphate  (intracellular)
   Genes: Solca_1692 or Solca_2666 or Solca_2871

46. dCDP nucleotidohydrolase, EC 3.6.1.12, 3.6.1.15, 3.6.1.19, 3.6.1.6, 3.6.1.9
   H2O + dCDP ⇌ H(+) + dCMP(2-) + phosphate  (intracellular)
   Genes: Solca_0680

47. dATP:uridine 5'-phosphotransferase, EC 2.7.1.48
   H(+) + dADP + UMP(2-) ⇌ dATP + uridine  (intracellular)
   Genes: Solca_2019

48. dGTP:uridine 5'-phosphotransferase, EC 2.7.1.48
   2 H(+) + dGDP + UMP(2-) ⇌ uridine + dGTP(3-)  (intracellular)
   Genes: Solca_2019

49. dTTP:uridine 5'-phosphotransferase, EC 2.7.1.48
   2 H(+) + dTDP + UMP(2-) ⇌ uridine + dTTP(3-)  (intracellular)
   Genes: Solca_2019

50. deoxythymidine triphosphate:DNA deoxynucleotidyltransferase (DNA-directed), EC 2.7.7.7
   diphosphate(3-) + DNA ⇌ dTTP(3-) + DNA  (intracellular)
   Genes: Solca_0060 or Solca_0331 or Solca_0378 or Solca_0523 or Solca_1342 or Solca_1703 or Solca_2398 or Solca_4100 or Solca_4134

51. ATP:dTDP phosphotransferase, EC 2.7.4.6
   H(+) + dTDP + ATP ⇌ dTTP(3-) + ADP  (intracellular)
   Genes: Solca_4386

52. Uridine 5'-monophosphate phosphohydrolase, EC 3.1.3.1, 3.1.3.2, 3.1.3.25, 3.1.3.31, 3.1.3.5, 3.1.4.16
   H2O + UMP(2-) ⇌ uridine + phosphate  (intracellular)
   Genes: Solca_1692 or Solca_2666 or Solca_2871

53. Uridine triphosphate pyrophosphohydrolase, EC 3.1.3.31, 3.1.4.1, 3.6.1.19, 3.6.1.23, 3.6.1.8, 3.6.1.9
   H(+) + diphosphate(3-) + UMP(2-) ⇌ UTP (3-) + H2O  (intracellular)
   Genes: Solca_2417 or Solca_3259

54. ATP:UDP phosphotransferase, EC 2.7.4.6
   H(+) + UDP + ATP ⇌ UTP (3-) + ADP  (intracellular)
   Genes: Solca_4386

55. UTP:L-glutamine amido-ligase (ADP-forming), EC 6.3.4.2
   2 H(+) + CTP(3-) + ADP + L-glutamate + phosphate ⇌ UTP (3-) + H2O + ATP + L-glutamine zwitterion  (intracellular)
   Genes: Solca_2111

56. hydrogen-carbonate:L-glutamine amido-ligase (ADP-forming, carbamate-phosphorylating), EC 6.3.5.5
   H2O + 2 ATP + L-glutamine zwitterion + bicarbonate ⇌ 2 H(+) + carbamoyl phosphate(2-) + 2 ADP + L-glutamate + phosphate  (intracellular)
   Genes: Solca_0300 or Solca_3528

57. carbamoyl-phosphate:L-aspartate carbamoyltransferase, EC 2.1.3.2
   H(+) + N-carbamoyl-L-aspartate(2-) + phosphate ⇌ carbamoyl phosphate(2-) + L-aspartate(1-)  (intracellular)
   Genes: Solca_0676

58. (S)-dihydroorotate:fumarate oxidoreductase, EC 1.3.98.1
   orotate + succinate(2-) ⇌ (S)-dihydroorotate + fumarate(2-)  (intracellular)
   Genes: Solca_2357

59. (S)-dihydroorotate amidohydrolase, EC 3.5.2.3
   H2O + (S)-dihydroorotate ⇌ H(+) + N-carbamoyl-L-aspartate(2-)  (intracellular)
   Genes: Solca_0699 or Solca_0932

60. (S)-dihydroorotate:quinone oxidoreductase, EC 1.3.5.2
   orotate + a quinol ⇌ a quinone + (S)-dihydroorotate  (intracellular)
   Genes: Solca_2357

61. (S)-dihydroorotate:NAD+ oxidoreductase, EC 1.3.1.14, 1.3.3.2, 1.3.99.11
   H(+) + NADH(2-) + orotate ⇌ (S)-dihydroorotate + NAD(+)  (intracellular)
   Genes: Solca_2357

62. ATP:CDP phosphotransferase, EC 2.7.4.3, 2.7.4.6
   H(+) + CDP + ATP ⇌ CTP(3-) + ADP  (intracellular)
   Genes: Solca_4386

63. ATP:CMP phosphotransferase, EC 2.7.4.14, 2.7.4.25, 2.7.4.3
   CDP + ADP ⇌ ATP + CMP  (intracellular)
   Genes: Solca_0680

Subsystem: Pyrimidine metabolism